Cofactor and Prosthetic Group Biosynthesis, Porphyrin and Chlorophyll Metabolism in Pseudomonas putida KT2440
Subsystem of iJN1463_naringenin_corrected (SBGlab/introduccion_a_FLYCOP), a genome-scale metabolic model of Pseudomonas putida KT2440. It holds 4 reactions and 4 genes.
The model file names no subsystems; reactions are grouped by the subsystem or pathway that their identifiers have in BiGG, VMH, KEGG or MetaCyc, so a group may be only a fragment of its pathway.

1. Hydrogenobyrinic acid a c diamide synthase  glutamine hydrolysing
   2 ATP + 2 L-Glutamine + H2O + Hydrogenobyrinate => 2 ADP + 2 L-Glutamate + 2 H+ + Hydrogenobyrinate a,c diamide + Diphosphate  (cytosol)
   Genes: PP_1673

2. Cobaltochelatase, EC 6.6.1.2
   ATP + Co2+ + H2O + Hydrogenobyrinate a,c diamide => ADP + Cob(II)yrinate a,c diamide + 2 H+ + Phosphate  (cytosol)
   Genes: PP_3507

3. Cobalamin biosynthesis
   Reduced FMN + H2O + O2 => 1,2-Dioxopropanoic acid + D-Erythrose 4-phosphate + 5,6-Dimethylbenzimidazole + Urea  (cytosol)
   Genes: PP_1674

4. Precorrin 3A + Oxygen <=> Precorrin 3B (NAD)
   2 H+ + O2 + NADH + Precorrin 3 A => H2O + NAD+ + Precorrin 3B  (cytosol)
   Genes: PP_4829